One subsystem of JX_bin_16_pep (JianfengLiu1/Biohydrogen_GEMs_iMeta), a genome-scale metabolic model of an organism or community that the file does not name: 3 reactions and 2 genes.
The model file names no subsystems; reactions are grouped by the subsystem or pathway that their identifiers have in BiGG, VMH, KEGG or MetaCyc, so a group may be only a fragment of its pathway.

- N2-Acetyl-L-ornithine + L-Glutamate <-> N-Acetyl-L-glutamate + L Ornithine in the cytosol. Ornithine transacetylase (EC 2.3.1.35), no gene assigned. Rhea 15349, 15350; KEGG R02282; MetaNetX MNXR102221.
- Carbamoyl phosphate + L Ornithine <-> L-Citrulline + H+ + Phosphate in the cytosol. Ornithine carbamoyltransferase (EC 2.1.3.3), encoded by JX_bin_16_GM000637. Rhea 19513, 19514; KEGG R01398; MetaNetX MNXR102137.
- 2-keto-4-methylthiobutyrate + L-Aspartate -> L-Methionine + Oxaloacetate in the cytosol. 2 keto 4 methylthiobutyrate transamination, encoded by JX_bin_16_GM000554. MetaNetX MNXR105129.

Subsystem: Amino acids and related molecules